Selenocompound metabolism in Burkholderia gladioli (strain BSR3)
Subsystem of Path2Models BMID000000140602, a genome-scale metabolic model of Burkholderia gladioli (strain BSR3). It holds 10 reactions and 18 genes.
The model assigns no subsystems; reactions are grouped by the KEGG pathway of their KEGG reaction, so a group may be only a fragment of its pathway. Arrows are two-way because the pipeline did not curate directions.

- 2 H(+) + 3 H2O + 3 NADP(+) + hydrogen selenide ⇌ 5 H(+) + selenous acid + 3 NADPH in the intracellular. Hydrogen selenide:NADP+ oxidoreductase (EC 1.8.1.2, 1.8.1.9), encoded by bgla_1g08780.
- H(+) + selenous acid + 4 glutathione ⇌ glutathione disulfide(2-) + 3 H2O + selenodiglutathione(2-) in the intracellular. R09367, no gene assigned.
- H2O + ATP + hydrogen selenide ⇌ H(+) + selenophosphate + AMP + phosphate in the intracellular. ATP:selenide, water phosphotransferase (EC 2.7.9.3), encoded by bgla_2g04990 or MetaCyc_GHSQ_4470_MONOMER.
- H(+) + phosphate + L-selenocysteinyl-tRNA(Sec) ⇌ selenophosphate + L-seryl-tRNA(Sec) in the intracellular. selenophosphate:L-seryl-tRNASec selenium transferase (EC 2.9.1.1), encoded by bgla_2g17850 or MetaCyc_GHSQ_5757_MONOMER.
- NH4(+) + 2-oxobutanoate + methylselenol ⇌ L-selenomethionine + H2O in the intracellular. Selenomethionine methanethiol-lyase (deaminating) (EC 4.4.1.1, 4.4.1.11), encoded by bgla_2g27200.
- diphosphate(3-) + AMP + Sem-tRNA(Met) ⇌ L-selenomethionine + ATP + tRNA(Met) in the intracellular. Selenomethionine:tRNAMet ligase (AMP-forming) (EC 6.1.1.10), encoded by bgla_1g31290.
- 5 H(+) + L-selenomethionine + tetrahydropteroyltri-L-glutamate(4-) ⇌ 5 H(+) + selenohomocysteine + 5-methyltetrahydropteroyltri-L-glutamate(4-) in the intracellular. 5-methyltetrahydropteroyltri-L-glutamate:L-selenohomocysteine Se-methyltransferase (EC 2.1.1.13, 2.1.1.14), encoded by bgla_1g21960 or bgla_1g36080 or bgla_1g36090 or bgla_2g16160 or MetaCyc_GHSQ_2235_MONOMER.
- 2 H(+) + NH4(+) + pyruvate + selenohomocysteine ⇌ 2 H(+) + L-selenocystathionine + H2O in the intracellular. Selenocystathionine L-homocysteine-lyase (deaminating) (EC 4.4.1.8), encoded by bgla_1g22590 or MetaCyc_GHSQ_2298_MONOMER.
- 2 H(+) + selenic acid + ATP ⇌ 2 H(+) + diphosphate(3-) + adenosine 5'-phosphoselenate in the intracellular. ATP:selenate adenylyltransferase (EC 2.7.7.4), encoded by bgla_1g31650 or bgla_1g31660 or MetaCyc_GHSQ_3231_MONOMER or MetaCyc_GHSQ_3232_MONOMER.
- 2 H2O + 2 NADP(+) + methylselenol ⇌ 2 H(+) + Methylselenic acid + 2 NADPH in the intracellular. methaneselenol:NADP+ oxidoreductase (EC 1.8.1.9), encoded by bgla_1g08780.

Genes: bgla_1g08780, bgla_2g04990, MetaCyc_GHSQ_4470_MONOMER, bgla_2g27200, bgla_1g31290, bgla_1g31650, bgla_1g31660, MetaCyc_GHSQ_3231_MONOMER, MetaCyc_GHSQ_3232_MONOMER, bgla_2g17850, MetaCyc_GHSQ_5757_MONOMER, bgla_1g22590, MetaCyc_GHSQ_2298_MONOMER, bgla_1g21960, bgla_1g36080, bgla_1g36090, bgla_2g16160, MetaCyc_GHSQ_2235_MONOMER